S52_minglc_871_04-11-2021 (andreas-wagner-uzh/community-assembly-2022): Pentose and glucuronate interconversions
Organism: an organism or community that the file does not name
10 reactions.
The model file names no subsystems; reactions are grouped by the subsystem or pathway that their identifiers have in BiGG, VMH, KEGG or MetaCyc, so a group may be only a fragment of its pathway.

- NAD + xyl-D <-> NADH + H+ + D-Xylonolactone in the cytosol. D-xylose:NAD+ 1-oxidoreductase, no gene assigned.
- NAD + L-Lyxitol -> NADH + H+ + L-Ribulose in the cytosol. L-Arabitol:NAD+ 2-oxidoreductase (L-ribulose-forming), no gene assigned.
- NAD + Gulonate <-> NADH + H+ + 3dhguln in the cytosol. L-Gulonate:NAD+ 3-oxidoreductase, no gene assigned.
- NAD + 3dhguln <-> NADH + H+ + 23doguln in the cytosol. 3-Dehydro-L-gulonate:NAD+ 2-oxidoreductase, no gene assigned.
- NADP + Gulonate <-> NADPH + H+ + glcur in the cytosol. L-Gulonate:NADP+ 6-oxidoreductase, no gene assigned.
- NAD + Xylitol -> NADH + H+ + xylu-L in the cytosol. xylitol:NAD oxidoreductase, no gene assigned.
- NAD + Xylitol <-> NADH + H+ + xylu-D in the cytosol. Xylitol:NAD+ 2-oxidoreductase (D-xylulose-forming), no gene assigned.
- D-Xylonate <-> H2O + 2-Dehydro-3-deoxy-L-pentonate in the cytosol. D-Xylonate hydro-lyase, no gene assigned.
- NADP + D-Lyxitol <-> NADPH + H+ + D-Ribulose in the cytosol. D-arabinitol:NADP+ oxidoreductase, no gene assigned.
- H2O + NADP + 2,5-Dioxopentanoate <-> NADPH + 2-Oxoglutarate + H+ in the cytosol. 2,5-dioxopentanoate:NADP+ 5-oxidoreductase, no gene assigned.